Methane metabolism in an organism or community that the file does not name
Subsystem of gapfilled_cpd15560_c0 (C-CoMP-STC/GEM-mit1002), a genome-scale metabolic model of an organism or community that the file does not name. It holds 7 reactions and 5 genes.
The model file names no subsystems; reactions are grouped by the subsystem or pathway that their identifiers have in BiGG, VMH, KEGG or MetaCyc, so a group may be only a fragment of its pathway.

- D-arabino-6-Phospho-hex-3-ulose ⇌ D-fructose-6-phosphate in the cytosol. D-arabino-hex-3-ulose-6-phosphate isomerase (EC 5.3.1.27), no gene assigned.
- ATP + D-fructose-6-phosphate → ADP + H+ + D-fructose-1,6-bisphosphate in the cytosol. ATP:D-fructose-6-phosphate 1-phosphotransferase (EC 2.7.1.11), encoded by 1912.
- H2O + D-fructose-1,6-bisphosphate → Phosphate + D-fructose-6-phosphate in the cytosol. D-Fructose-1,6-bisphosphate 1-phosphohydrolase (EC 3.1.3.11), encoded by 162.
- D-fructose-1,6-bisphosphate ⇌ Glycerone-phosphate + Glyceraldehyde3-phosphate in the cytosol. D-fructose-1,6-bisphosphate D-glyceraldehyde-3-phosphate-lyase (glycerone-phosphate-forming) (EC 4.1.2.13), encoded by 842.
- NAD + S-(Hydroxymethyl)glutathione ⇌ NADH + H+ + S-Formylglutathione in the cytosol. S-(hydroxymethyl)glutathione dehydrogenase (EC 1.-.-.-, 1.1.1.284), encoded by 2985.
- H2O + S-Formylglutathione ⇌ GSH + Formate + H+ in the cytosol. S-Formylglutathione hydrolase (EC 3.1.2.12), encoded by 3305.
- GSH + Formaldehyde ⇌ S-(Hydroxymethyl)glutathione in the cytosol. S-(hydroxymethyl)glutathione synthase (EC 4.4.1.22), no gene assigned.